Prevotella_copri (ChildrenGutMicrobialGEMs): Pentose and glucuronate interconversions
Organism: an organism that the file does not name
15 reactions.

reaction | equation | compartment | EC | gene rule | PMID
rxn01199: ATP:D-xylulose 5-phosphotransferase | ATP + D-Lyxulose <=> ADP + D-Xylulose5-phosphate | cyrosol | 2.7.1.17 | - | -
rxn04082: L-ribulose-5-phosphate 4-epimerase | L-ribulose-5-phosphate <=> D-Xylulose5-phosphate | cyrosol | 5.1.3.4 | - | -
rxn01457: D-Galacturonate ketol-isomerase | D-Galacturonate <=> D-Tagaturonate | cyrosol | 5.3.1.12 | - | -
rxn01857: D-Altronate:NAD+ 3-oxidoreductase | NAD + D-Altronate <=> H+ + NADH + D-Tagaturonate | cyrosol | 1.1.1.58 | - | -
rxn03885: D-mannonate hydro-lyase | D-Mannonate => H2O + 2-keto-3-deoxygluconate | cyrosol | 4.2.1.8 | - | -
rxn01114: ATP:D-ribulose 5-phosphotransferase | ATP + D-Ribulose <=> ADP + D-Ribulose5-phosphate | cyrosol | 2.7.1.16 | - | -
rxn01390: ATP:L-rhamnulose 1-phosphotransferase | ATP + L-Lyxulose <=> ADP + L-Xylulose 1-phosphate | cyrosol | 2.7.1.5 | - | -
rxn01775: D-Mannonate:NAD+ 5-oxidoreductase | NAD + D-Mannonate <=> H+ + NADH + D-Fructuronate | cyrosol | 1.1.1.57 | - | -
rxn01080: D-Glucuronate ketol-isomerase | Glucuronate <=> D-Fructuronate | cyrosol | 5.3.1.12 | - | -
rxn00211: UDPglucose:NAD+ oxidoreductase | H2O + 2 NAD + UDP-glucose <=> 3 H+ + 2 NADH + UDPglucuronate | cyrosol | 1.1.1.22 | - | -
rxn01391: L-Arabitol:NAD+ 4-oxidoreductase (L-xylulose-forming) | H+ + NADH + L-Lyxulose => NAD + L-Lyxitol | cyrosol | 1.1.1.12 | unknown gene | -
rxn01291: L-Arabitol:NADP+ 1-oxidoreductase | NADP + L-Lyxitol <=> H+ + NADPH + L-Arabinose | cyrosol | 1.1.1.21 | - | -
rxn01292: L-Arabinose ketol-isomerase | L-Arabinose <=> L-Ribulose | cyrosol | 5.3.1.4 | - | -
rxn01763: ATP:L-ribulose 5-phosphotransferase | ATP + L-Ribulose <=> ADP + L-ribulose-5-phosphate | cyrosol | 2.7.1.16 | - | -
rxn01308: L-Xylulose 1-phosphate lactaldehyde-lyase | Glycerone-phosphate + Glycolaldehyde => L-Xylulose 1-phosphate | cyrosol | 4.1.2.19 | unknown gene | -